One subsystem of 1263756.3 (emmamglass/PATHGENN), a genome-scale metabolic model of Mycoplasmoides pneumoniae 54089: 8 reactions and 5 genes.
The model file names no subsystems; reactions are grouped by the subsystem or pathway that their identifiers have in BiGG, VMH, KEGG or MetaCyc, so a group may be only a fragment of its pathway.
The model names genes by KEGG entries, such as mpn:MPN672. These are probably homologs, not this organism's own genes.

reaction | equation | compartment | EC | gene rule | PMID
6-Methylthiopurine 5'-Monophosphate Ribonucleotide:Diphosphate Phospho-D-Ribosyltransferase | PRPP + 6-Methylmercaptopurine ⇌ 6-Methylthioinosine-5'-monophosphate + PPi + H+ | cytosol | 2.4.2.8 | mpn:MPN672 | -
6-Thioinosine 5'-Monophosphate:Diphosphate Phospho-D-Ribosyltransferase | Mercaptopurine + PRPP ⇌ 6-Thioinosine 5'-monophosphate + PPi + H+ | cytosol | 2.4.2.8 | mpn:MPN672 | -
6-Thioguanosine Monophosphate:Diphosphate Phospho-D-Ribosyltransferase | Thioguanine + PRPP ⇌ 6-Thioguanosine monophosphate + PPi + H+ | cytosol | 2.4.2.8 | mpn:MPN672 | -
5'-deoxy-5-fluorouridine:phosphate deoxy-alpha-D-ribosyltransferase | 5-FU + 5-Deoxyribose-1-phosphate → Doxifluridine + Phosphate | cytosol | 2.4.2.4 | mpn:MPN064 | -
5'-deoxy-5-fluorocytidine aminohydrolase | 5'-Deoxy-5-fluorocytidine + H2O + H+ ⇌ Doxifluridine + NH3 | cytosol | 3.5.4.5 | mpn:MPN065 | -
5-fluorodeoxyuridine:phosphate deoxy-alpha-D-ribosyltransferase | deoxyribose-1-phosphate + 5-FU → Floxuridine + Phosphate | cytosol | 2.4.2.4 | mpn:MPN064 | -
ATP:5-fluorodeoxyuridine 5'-phosphotransferase | ATP + Floxuridine ⇌ 5-Fluorodeoxyuridine monophosphate + ADP + H+ | cytosol | 2.7.1.21 | mpm:MPNA0440 | -
ATP:5-fluorouridine 5'-phosphotransferase | 5-Fluorouridine + ATP ⇌ 5-Fluorouridine monophosphate + ADP + H+ | cytosol | 2.7.1.48 | mpn:MPN561 | -

Subsystem: Drug metabolism - other enzymes